Biotin metabolism in Salmonella enterica subsp. enterica serovar Typhi str. CT18
Subsystem of KBase model GCF_000195995.1, a genome-scale metabolic model of Salmonella enterica subsp. enterica serovar Typhi str. CT18. It holds 4 reactions and 5 genes.
The model file names no subsystems; reactions are grouped by the subsystem or pathway that their identifiers have in BiGG, VMH, KEGG or MetaCyc, so a group may be only a fragment of its pathway.

1. Biotin sulfoxide reductase (rxn08179_c0)
   NADPH + H+ + d-biotin d-sulfoxide ⇌ H2O + NADP + BIOT  (cytosol)
   Genes: STY4158

2. 6-Carboxyhexanoyl-CoA:L-alanine C-carboxyhexanoyltransferase (decarboxylating) (rxn02297_c0), EC 2.3.1.47
   L-Alanine + H+ + Pimeloyl-CoA → CoA + CO2 + 8-Amino-7-oxononanoate  (cytosol)
   Genes: STY0828

3. S-Adenosyl-L-methionine:8-amino-7-oxononanoate aminotransferase (rxn02312_c0), EC 2.6.1.62
   S-Adenosyl-L-methionine + 8-Amino-7-oxononanoate ⇌ 7-8-Diaminononanoate + S-Adenosyl-4-methylthio-2-oxobutanoate  (cytosol)
   Genes: STY0826

4. 7,8-Diaminononanoate:carbon-dioxide cyclo-ligase (rxn02277_c0), EC 6.3.3.3
   ATP + CO2 + 7-8-Diaminononanoate → ADP + Phosphate + 3 H+ + Dethiobiotin  (cytosol)
   Genes: STY0830 and STY1575